MEint1953_SEED_model (celawson87/reverseEcology): Terpenoid backbone biosynthesis
Organism: an organism or community that the file does not name
9 reactions and 7 genes.
The model file names no subsystems; reactions are grouped by the subsystem or pathway that their identifiers have in BiGG, VMH, KEGG or MetaCyc, so a group may be only a fragment of its pathway.

reaction | equation | compartment | EC | gene rule | PMID
rxn04113_c0: isopentenyl-diphosphate:NAD(P)+ oxidoreductase | H+ + 1-Hydroxy-2-methyl-2-butenyl 4-diphosphate + NADPH → Isopentenyldiphosphate + NADP + H2O | cytosol_0 | 1.17.1.2 | MEint1953_CDS_2216 or MEint1953_CDS_1764 | -
rxn04308_c0: di-trans,poly-cis-Decaprenyl-diphosphate:isopentenyl-diphosphate | 7 Isopentenyldiphosphate + trans,trans,cis-Geranylgeranyl diphosphate → Bactoprenyl diphosphate + 7 PPi | cytosol_0 | 2.5.1.31 | MEint1953_CDS_1020 | -
rxn04996_c0: dimethyallyl diphosphate:NADP+ oxidoreductase | H+ + 1-Hydroxy-2-methyl-2-butenyl 4-diphosphate + NADPH → NADP + H2O + DMAPP | cytosol_0 | 1.17.1.2 | MEint1953_CDS_2216 or MEint1953_CDS_1764 | -
rxn03958_c0: 1-Deoxy-D-xylulose-5-phosphate isomeroreductase | NADP + 2-C-methyl-D-erythritol4-phosphate ⇌ H+ + 1-deoxy-D-xylulose5-phosphate + NADPH | cytosol_0 | 1.1.1.267 | MEint1953_CDS_1418 | -
rxn08756_c0: 1-hydroxy-2-methyl-2-(E)-butenyl 4-diphosphate reductase (ipdp) | H+ + NADH + 1-Hydroxy-2-methyl-2-butenyl 4-diphosphate → Isopentenyldiphosphate + H2O + NAD | cytosol_0 | 1.17.1.2 | MEint1953_CDS_2216 or MEint1953_CDS_1764 | -
rxn08352_c0: 1-hydroxy-2-methyl-2-(E)-butenyl 4-diphosphate reductase (dmpp) | H+ + NADH + 1-Hydroxy-2-methyl-2-butenyl 4-diphosphate → H2O + NAD + DMAPP | cytosol_0 | 1.17.1.2 | MEint1953_CDS_2216 or MEint1953_CDS_1764 | -
rxn03907_c0: CTP: 2-C-Methyl-D-erythritol 4-phosphate cytidylyltransferase | 2-C-methyl-D-erythritol4-phosphate + CTP ⇌ 4--cytidine5-diphospho-2-C-methyl-D-erythritol + PPi | cytosol_0 | 2.7.7.60 | MEint1953_CDS_1691 | -
rxn03908_c0: ATP: 4-(Cytidine 5'-diphospho)-2-C-methyl-D-erythritol | 4--cytidine5-diphospho-2-C-methyl-D-erythritol + ATP ⇌ 2-phospho-4--cytidine5-diphospho-2-C-methyl-D-erythritol + ADP | cytosol_0 | 2.7.1.148 | MEint1953_CDS_221 | -
rxn03910_c0: 2-Phospho-4-(cytidine 5'-diphospho)-2-C-methyl-D-erythritol | 2-phospho-4--cytidine5-diphospho-2-C-methyl-D-erythritol ⇌ 2-C-methyl-D-erythritol2-4-cyclodiphosphate + CMP | cytosol_0 | 4.6.1.12 | MEint1953_CDS_1690 | -